Cardiolipin Biosynthesis CL(a-13:0/i-13:0/i-15:0/19:0) (PW588294)

Organism: Bos taurus
Category: Metabolic
Propagated by homology from PW387148

Summary
Cardiolipin (CL) is an important component of the inner mitochondrial membrane where it constitutes about 20% of the total lipid composition. It is essential for the optimal function of numerous enzymes that are involved in mitochondrial energy metabolism (Wikipedia). Cardiolipin biosynthesis occurs mainly in the mitochondria, but there also exists an alternative synthesis route for CDP-diacylglycerol that takes place in the endoplasmic reticulum. This second route may supplement this pathway. All membrane-localized enzymes are coloured dark green in the image. First, dihydroxyacetone phosphate (or glycerone phosphate) from glycolysis is used by the cytosolic enzyme glycerol-3-phosphate dehydrogenase [NAD(+)] to synthesize sn-glycerol 3-phosphate. Second, the mitochondrial outer membrane enzyme glycerol-3-phosphate acyltransferase esterifies an acyl-group to the sn-1 position of sn-glycerol 3-phosphate to form 1-acyl-sn-glycerol 3-phosphate (lysophosphatidic acid or LPA). Third, the enzyme 1-acyl-sn-glycerol-3-phosphate acyltransferase converts LPA into phosphatidic acid (PA or 1,2-diacyl-sn-glycerol 3-phosphate) by esterifying an acyl-group to the sn-2 position of the glycerol backbone. PA is then transferred to the inner mitochondrial membrane to continue cardiolipin synthesis. Fourth, magnesium-dependent phosphatidate cytidylyltransferase catalyzes the conversion of PA into CDP-diacylglycerol. Fifth, CDP-diacylglycerol--glycerol-3-phosphate 3-phosphatidyltransferase synthesizes phosphatidylglycerophosphate (PGP). Sixth, phosphatidylglycerophosphatase and protein-tyrosine phosphatase dephosphorylates PGP to form phosphatidylglycerol (PG). Last, cardiolipin synthase catalyzes the synthesis of cardiolipin by transferring a phosphatidyl group from a second CDP-diacylglycerol to PG. It requires a divalent metal cation cofactor.

Reactions among these elements
1. Dihydroxyacetone phosphate + NADH => Glycerol 3-phosphate + NAD; catalyst: Glycerol-3-phosphate dehydrogenase [NAD(+)], cytoplasmic (GPD1)
2. Anteisotridecanoyl-CoA + Glycerol 3-phosphate => Coenzyme A + LysoPA(a-13:0/0:0); catalyst: Glycerol-3-phosphate acyltransferase
3. LysoPA(a-13:0/0:0) + Isotridecanoyl-CoA => PA(a-13:0/i-13:0) + Coenzyme A; catalyst: 1-Acyl-sn-glycerol-3-phosphate acyltransferase epsilon
4. Cytidine triphosphate + PA(a-13:0/i-13:0) => Pyrophosphate + CDP-DG(a-13:0/i-13:0); catalyst: Phosphatidate cytidylyltransferase 2
5. CDP-DG(a-13:0/i-13:0) + Glycerol 3-phosphate => PGP(a-13:0/i-13:0) + Cytidine monophosphate; catalyst: CDP-diacylglycerol--glycerol-3-phosphate 3-phosphatidyltransferase, mitochondrial

Proteins
Glycerol-3-phosphate dehydrogenase [NAD(+)], cytoplasmic (GPD1, Q5EA88); Glycerol-3-phosphate dehydrogenase [NAD(+)], cytoplasmic (GPD1, Q2HJE6); Phosphatidate cytidylyltransferase 2 (CDS2, A0JNC1); CDP-diacylglycerol--glycerol-3-phosphate 3-phosphatidyltransferase, mitochondrial (PGS1, Q2KJ28); Glycerol-3-phosphate acyltransferase; 1-Acyl-sn-glycerol-3-phosphate acyltransferase epsilon; Phosphatidylglycerophosphatase and protein-tyrosine phosphatase 1; Cardiolipin synthase

Genes in the diagram
GPAM, AGPAT4, PTPMT1, CRLS1

Metabolites
Anteisotridecanoyl-CoA; CDP-DG(a-13:0/i-13:0); Coenzyme A; Cytidine monophosphate; Cytidine triphosphate; Dihydroxyacetone phosphate; Glycerol 3-phosphate; Hydrogen Ion; Isotridecanoyl-CoA; LysoPA(a-13:0/0:0); NAD; NADH; PA(a-13:0/i-13:0); PG(16:0/16:0); PGP(a-13:0/i-13:0); Phosphate; Pyrophosphate; Water